# Cardiolipin Biosynthesis CL(22:6(4Z,7Z,10Z,13Z,16Z,19Z)/18:1(9Z)/14:0/16:1(9Z)) (SMP0701296)

Organism: Rattus norvegicus
Category: Metabolite Pathway / Metabolic
Propagated by homology from SMP0241597

## Description
Cardiolipin (CL) is an important component of the inner mitochondrial membrane where it constitutes about 20% of the total lipid composition. It is essential for the optimal function of numerous enzymes that are involved in mitochondrial energy metabolism (Wikipedia). Cardiolipin biosynthesis occurs mainly in the mitochondria, but there also exists an alternative synthesis route for CDP-diacylglycerol that takes place in the endoplasmic reticulum. This second route may supplement this pathway. All membrane-localized enzymes are coloured dark green in the image. First, dihydroxyacetone phosphate (or glycerone phosphate) from glycolysis is used by the cytosolic enzyme glycerol-3-phosphate dehydrogenase [NAD(+)] to synthesize sn-glycerol 3-phosphate. Second, the mitochondrial outer membrane enzyme glycerol-3-phosphate acyltransferase esterifies an acyl-group to the sn-1 position of sn-glycerol 3-phosphate to form 1-acyl-sn-glycerol 3-phosphate (lysophosphatidic acid or LPA). Third, the enzyme 1-acyl-sn-glycerol-3-phosphate acyltransferase converts LPA into phosphatidic acid (PA or 1,2-diacyl-sn-glycerol 3-phosphate) by esterifying an acyl-group to the sn-2 position of the glycerol backbone. PA is then transferred to the inner mitochondrial membrane to continue cardiolipin synthesis. Fourth, magnesium-dependent phosphatidate cytidylyltransferase catalyzes the conversion of PA into CDP-diacylglycerol. Fifth, CDP-diacylglycerol--glycerol-3-phosphate 3-phosphatidyltransferase synthesizes phosphatidylglycerophosphate (PGP). Sixth, phosphatidylglycerophosphatase and protein-tyrosine phosphatase dephosphorylates PGP to form phosphatidylglycerol (PG). Last, cardiolipin synthase catalyzes the synthesis of cardiolipin by transferring a phosphatidyl group from a second CDP-diacylglycerol to PG. It requires a divalent metal cation cofactor.

## References
PMID 15057822, PMID 22673903, PMID 15489334, PMID 15632090